model (SysBioInra/RBApy): Styrene degradation
Organism: Arabidopsis thaliana
4 reactions and 4 genes.

reaction | equation | compartment | EC | gene rule | PMID
R00750_c: threonine aldolase family protein | Acetaldehyde + Pyruvate_c <=> 4-Hydroxy-2-oxopentanoate | cytosol | 4.1.3.39 | - | -
R01364_c: fumarylacetoacetase, putative | Acetoacetate + Fumarate <=> 4-Fumarylacetoacetate + H2O_c | cytosol | 3.7.1.2 | AT1G12050 | -
R07855_c: NIT2 (NITRILASE 2) | Phenylacetonitrile + 2 H2O_c => Phenylacetic acid + NH3_c | cytosol | 3.5.5.1 | NIT2 or NIT3 or NIT4 | -
R02519_c: homogentisate 1,2-dioxygenase | Homogentisate + Oxygen_c => 4-Maleylacetoacetate | cytosol | 1.13.11.5 | - | -